AGORA2 Blautia gnavus ERR2221233: Pyrimidine catabolism
Organism: Blautia gnavus ERR2221233
11 reactions and 9 genes.

1. Cytosine Deaminase (CSND), EC 3.5.4.1
   cytosine + H2O + H+ → Ammonium + uracil  (cytosol)
   Genes: ERR2221233.contigs.RAST.CDS.2683
   Rhea 20608; KEGG R00974; MetaNetX MNXR96927

2. Pyrimidine-Nucleoside Phosphorylase (Uracil) (PYNP2r), EC 2.4.2.2, 2.4.2.3
   phosphate + Uridine ⇌ alpha-D-Ribose 1-phosphate + uracil  (cytosol)
   Genes: ERR2221233.contigs.RAST.CDS.2370 or (ERR2221233.contigs.RAST.CDS.2761 or ERR2221233.contigs.RAST.CDS.2989)
   Rhea 24391; KEGG R01876; MetaNetX MNXR103377

3. pyrimidine nucleoside phosphorylase cytosine (PYNP1r), EC 2.4.2.2
   cytosine + alpha-D-Ribose 1-phosphate ⇌ Cytidine + phosphate  (cytosol)
   Genes: ERR2221233.contigs.RAST.CDS.2370
   MetaNetX MNXR4547

4. Cytidine Deaminase (CYTD), EC 3.5.4.5
   Cytidine + H2O + H+ → Ammonium + Uridine  (cytosol)
   Genes: ERR2221233.contigs.RAST.CDS.2365
   Rhea 16072; KEGG R01878; MetaNetX MNXR97039

5. DCMP Deaminase (DCMPDA), EC 3.5.4.12
   dCMP + H2O + H+ ⇌ dUMP + Ammonium  (cytosol)
   Genes: ERR2221233.contigs.RAST.CDS.2413
   Rhea 22927; KEGG R01663; MetaNetX MNXR97185

6. Deoxycytidine Deaminase (DCYTD), EC 3.5.4.5
   Deoxycytidine + H2O + H+ → Deoxyuridine + Ammonium  (cytosol)
   Genes: ERR2221233.contigs.RAST.CDS.2365
   Rhea 13436; KEGG R02485; MetaNetX MNXR97207

7. Dihydropyrimidinase (5, 6-Dihydrouracil) (DHPM1), EC 3.5.2.2
   5,6-dihydrouracil + H2O → N-carbamoyl-beta-alaninate + H+  (cytosol)
   Genes: ERR2221233.contigs.RAST.CDS.1353
   Rhea 16124; KEGG R02269; MetaNetX MNXR97432

8. Dihydropyrimidinase (Dihydrothymine) (DHPM2), EC 3.5.2.2
   5,6-dihydrothymine + H2O → 3-Ureidoisobutyrate + H+  (cytosol)
   Genes: ERR2221233.contigs.RAST.CDS.1353
   MetaNetX MNXR97433

9. DUTP Diphosphatase (DUTPDP), EC 3.6.1.-, 3.6.1.23, 3.6.1.9
   dUTP + H2O → dUMP + H+ + Diphosphate  (cytosol)
   Genes: ERR2221233.contigs.RAST.CDS.2277
   Rhea 10251; KEGG R02100; MetaNetX MNXR97822

10. 5-Methylcytosine aminohydrolase (MCSNAH1r), EC 3.5.4.1
   5-Methylcytosine + H2O + H+ → Ammonium + Thymine  (cytosol)
   Genes: ERR2221233.contigs.RAST.CDS.2683
   MetaNetX MNXR83288

11. P1,P4-Bis(5-nucleosyl)-tetraphosphate nucleotidohydrolase (UP4GH), EC 3.6.1.17
   H2O + P1,P4-Bis(5-uridyl) tetraphosphate; UppppU ⇌ 2 H+ + UMP + UTP  (cytosol)
   Genes: ERR2221233.contigs.RAST.CDS.1376
   MetaNetX MNXR73713